One subsystem of Path2Models BMID000000142611, a genome-scale metabolic model of Chlamydia trachomatis L2b/UCH-2: 23 reactions and 26 genes.
The model assigns no subsystems; reactions are grouped by the KEGG pathway of their KEGG reaction, so a group may be only a fragment of its pathway. Arrows are two-way because the pipeline did not curate directions.

1. Acetyl-CoA:carbon-dioxide ligase (ADP-forming), EC 6.4.1.2
   H(+) + malonyl-CoA(5-) + ADP + phosphate <-> acetyl-CoA(4-) + ATP + bicarbonate  (intracellular)
   Genes: L2BUCH2_00125 or L2BUCH2_00126 or L2BUCH2_00270 or L2BUCH2_00298

2. acetyl-CoA:enzyme N6-(dihydrolipoyl)lysine S-acetyltransferase, EC 2.3.1.12
   dihydrolipoylprotein + acetyl-CoA(4-) <-> CoA + [Dihydrolipoyllysine-residue acetyltransferase] S-acetyldihydrolipoyllysine  (intracellular)
   Genes: L2BUCH2_00252 or L2BUCH2_00250 or L2BUCH2_00251 or L2BUCH2_00584

3. R03270, EC 1.2.4.1
   H(+) + [Dihydrolipoyllysine-residue acetyltransferase] S-acetyldihydrolipoyllysine + Thiamine diphosphate <-> 2-Hydroxyethyl-ThPP + Enzyme N6-(lipoyl)lysine  (intracellular)
   Genes: L2BUCH2_00250 or L2BUCH2_00251 or L2BUCH2_00252 or L2BUCH2_00584

4. pyruvate:thiamin diphosphate acetaldehydetransferase (decarboxylating), EC 1.2.4.1, 2.2.1.6, 4.1.1.1
   H(+) + H(+) + pyruvate + Thiamine diphosphate <-> CO(2) + 2-Hydroxyethyl-ThPP  (intracellular)
   Genes: L2BUCH2_00250 or L2BUCH2_00251 or L2BUCH2_00252 or L2BUCH2_00584 or MetaCyc_GJU4_259_MONOMER or MetaCyc_GJU4_260_MONOMER or MetaCyc_GJU4_261_MONOMER

5. GTP:oxaloacetate carboxy-lyase (adding GTP;phosphoenolpyruvate-forming), EC 4.1.1.32
   H(+) + oxaloacetate + GTP <-> CO(2) + GDP(2-) + phosphoenolpyruvate  (intracellular)
   Genes: L2BUCH2_00750 or MetaCyc_GJU4_751_MONOMER

6. ITP:oxaloacetate carboxy-lyase (adding ITP; phosphoenolpyruvate-forming), EC 4.1.1.32, 4.1.1.49
   H(+) + CO(2) + phosphoenolpyruvate + IDP <-> ITP(3-) + oxaloacetate  (intracellular)
   Genes: L2BUCH2_00750

7. (S)-malate:NAD+ oxidoreductase, EC 1.1.1.299, 1.1.1.37, 1.1.1.38
   H(+) + NADH(2-) + oxaloacetate <-> NAD(+) + (S)-malate  (intracellular)
   Genes: L2BUCH2_00389

8. (S)-malate hydro-lyase (fumarate-forming), EC 4.2.1.2
   H2O + fumarate(2-) <-> (S)-malate  (intracellular)
   Genes: L2BUCH2_00912

9. (S)-malate:NADP+ oxidoreductase, EC 1.1.1.299, 1.1.1.82
   H(+) + oxaloacetate + NADPH <-> NADP(+) + (S)-malate  (intracellular)
   Genes: L2BUCH2_00389 or MetaCyc_GJU4_397_MONOMER

10. (S)-malate:NAD+ oxidoreductase (decarboxylating), EC 1.1.1.38, 1.1.1.39, 1.1.1.40, 4.1.1.3
   NAD(+) + (S)-malate <-> NADH(2-) + CO(2) + pyruvate  (intracellular)
   Genes: MetaCyc_GJU4_397_MONOMER

11. pyruvate:ferredoxin 2-oxidoreductase (CoA-acetylating), EC 1.2.7.-, 1.2.7.1
   H(+) + CO(2) + reduced ferredoxin + acetyl-CoA(4-) <-> CoA + oxidized ferredoxin + pyruvate  (intracellular)
   Genes: L2BUCH2_00250 or L2BUCH2_00251 or L2BUCH2_00252 or L2BUCH2_00584

12. ATP:pyruvate 2-O-phosphotransferase, EC 2.7.1.40
   pyruvate + ATP <-> H(+) + ADP + phosphoenolpyruvate  (intracellular)
   Genes: L2BUCH2_00342 or L2BUCH2_00525 or MetaCyc_GJU4_351_MONOMER

13. NTP:pyruvate O2-phosphotransferase, EC 2.7.1.40
   pyruvate + ribonucleoside triphosphate <-> ribonucleoside diphosphate + phosphoenolpyruvate  (intracellular)
   Genes: L2BUCH2_00342

14. ATP:oxaloacetate carboxy-lyase (transphosphorylating;phosphoenolpyruvate-forming), EC 4.1.1.49
   CO(2) + ADP + phosphoenolpyruvate <-> ATP + oxaloacetate  (intracellular)
   Genes: L2BUCH2_00750 or MetaCyc_GJU4_751_MONOMER

15. phosphate:oxaloacetate carboxy-lyase (adding phosphate;phosphoenolpyruvate-forming), EC 4.1.1.31
   H(+) + oxaloacetate + phosphate <-> CO(2) + H2O + phosphoenolpyruvate  (intracellular)
   Genes: L2BUCH2_00750

16. (S)-Malate:NADP+ oxidoreductase(oxaloacetate-decarboxylating), EC 1.1.1.38, 1.1.1.39, 1.1.1.40, 4.1.1.3
   CO(2) + pyruvate + NADPH <-> NADP(+) + (S)-malate  (intracellular)
   Genes: MetaCyc_GJU4_397_MONOMER

17. diphosphate:oxaloacetate carboxy-lyase (transphosphorylating;phosphoenolpyruvate-forming), EC 4.1.1.38
   CO(2) + phosphoenolpyruvate + phosphate <-> diphosphate(3-) + oxaloacetate  (intracellular)
   Genes: MetaCyc_GJU4_751_MONOMER

18. ATP:pyruvate,water phosphotransferase, EC 2.7.9.2
   H2O + pyruvate + ATP <-> 2 H(+) + AMP + phosphoenolpyruvate + phosphate  (intracellular)
   Genes: L2BUCH2_00342

19. Acetyl-CoA:formate C-acetyltransferase, EC 1.97.1.4, 2.3.1.54
   CoA + pyruvate <-> acetyl-CoA(4-) + formate  (intracellular)
   Genes: L2BUCH2_00250 or L2BUCH2_00251 or L2BUCH2_00252 or L2BUCH2_00584

20. (R)-Lactate:NAD+ oxidoreductase, EC 1.1.1.28
   H(+) + NADH(2-) + pyruvate <-> (R)-lactate + NAD(+)  (intracellular)

21. enzyme N6-(dihydrolipoyl)lysine:NAD+ oxidoreductase, EC 1.8.1.4
   H(+) + NADH(2-) + Enzyme N6-(lipoyl)lysine <-> dihydrolipoylprotein + NAD(+)  (intracellular)
   Genes: L2BUCH2_00584 or L2BUCH2_00056 or L2BUCH2_00057 or L2BUCH2_00414 or L2BUCH2_00351 or L2BUCH2_00250 or L2BUCH2_00251 or L2BUCH2_00252

22. (S)-Lactate:NAD+ oxidoreductase, EC 1.1.1.27
   H(+) + NADH(2-) + pyruvate <-> (S)-lactate + NAD(+)  (intracellular)

23. Succinate:ubiquinone oxidoreductase, EC 1.3.5.1
   succinate(2-) + Ubiquinone <-> Ubiquinol + fumarate(2-)  (intracellular)
   Genes: L2BUCH2_00618 or L2BUCH2_00619 or L2BUCH2_00620

Genes: L2BUCH2_00250, L2BUCH2_00251, L2BUCH2_00252, L2BUCH2_00584, MetaCyc_GJU4_259_MONOMER, MetaCyc_GJU4_260_MONOMER, MetaCyc_GJU4_261_MONOMER, L2BUCH2_00342, L2BUCH2_00525, MetaCyc_GJU4_351_MONOMER, L2BUCH2_00056, L2BUCH2_00057, L2BUCH2_00414, L2BUCH2_00351, L2BUCH2_00750, MetaCyc_GJU4_751_MONOMER, L2BUCH2_00912, L2BUCH2_00389, L2BUCH2_00125, L2BUCH2_00126, L2BUCH2_00270, L2BUCH2_00298, L2BUCH2_00618, L2BUCH2_00619, L2BUCH2_00620, MetaCyc_GJU4_397_MONOMER

Subsystem: Pyruvate metabolism